Model Exported from COBRA Toolbox (Apolinario8/UC_projeto): Fatty acid biosynthesis
Organism: an organism or community that the file does not name
6 reactions and 4 genes.
The model file names no subsystems; reactions are grouped by the subsystem or pathway that their identifiers have in BiGG, VMH, KEGG or MetaCyc, so a group may be only a fragment of its pathway.

1. acyl-[acyl-carrier-protein] delta9-desaturase ((9Z)-n-C16:1)
   2 Reduced ferredoxin + 2 H+ + O2 + Palmitoyl-ACP (n-C16:0ACP) => 2 Oxidized ferredoxin + 2 H2O + cis-hexadec-9-enoyl-[acyl-carrier protein] ((9Z)-n-C16:1)  (chloroplast)
   Genes: COBRAProtein240 or COBRAProtein239

2. stearoyl-[acyl-carrier-protein] delta9-desaturase ((9Z)-n-C18:1)
   2 Reduced ferredoxin + 2 H+ + O2 + Octadecanoyl-ACP (n-C18:0ACP) => 2 Oxidized ferredoxin + 2 H2O + cis-octadec-9-enoyl-[acyl-carrier protein] ((9Z)-n-C18:1)  (chloroplast)
   Genes: COBRAProtein240 or COBRAProtein239

3. oleoyl-[acyl-carrier-protein] hydrolase ((9Z)-n-C18:1)
   H2O + cis-octadec-9-enoyl-[acyl-carrier protein] ((9Z)-n-C18:1) => acyl carrier protein + H+ + octadecenoate (18:1(9Z))  (chloroplast)
   Genes: COBRAProtein243

4. biotin carboxylase, EC 6.3.4.14, 6.4.1.1
   ATP + Holo-[carboxylase] + Bicarbonate => ADP + Carboxybiotin-carboxyl-carrier protein + Phosphate  (chloroplast)
   Genes: COBRAProtein241

5. fatty-acyl-ACP hydrolase (n-C18:0), EC 3.1.2.14
   H2O + Octadecanoyl-ACP (n-C18:0ACP) => acyl carrier protein + H+ + octadecanoate (n-C18:0)  (chloroplast)
   Genes: COBRAProtein243

6. oleoyl-[acyl-carrier-protein] hydrolase ((11Z)-n-C18:1), EC 3.1.2.14
   H2O + cis-octadec-11-enoyl-[acyl-carrier protein] ((11Z)-n-C18:1) => acyl carrier protein + H+ + octadecenoate (18:1(11Z))  (chloroplast)
   Genes: COBRAProtein243